Glycine, serine and threonine metabolism - Citrobacter sp. CFNIH10
KEGG pathway cir00260
Organism: Citrobacter sp. CFNIH10 (Prokaryotes > Bacteria > Enterobacteria > Citrobacter)
Derived from the reference map by orthology, which does not show that the pathway is active here.
Class: Metabolism > Amino acid metabolism

Threonine biosynthesis, aspartate => homoserine => threonine (module M00018, complete in this genome)
1) L-Aspartate => 4-Phospho-L-aspartate. ATP + L-Aspartate <=> ADP + 4-Phospho-L-aspartate (R00480, EC 2.7.2.4). Catalysed by aspartate kinase: C2U53_11585; bifunctional aspartokinase / homoserine dehydrogenase 1: C2U53_04890; bifunctional aspartokinase / homoserine dehydrogenase 2: metL (C2U53_11005).
2) 4-Phospho-L-aspartate => L-Aspartate 4-semialdehyde. L-Aspartate 4-semialdehyde + Orthophosphate + NADP+ <=> 4-Phospho-L-aspartate + NADPH + H+ (R02291, EC 1.2.1.11). Catalysed by aspartate-semialdehyde dehydrogenase: asd (C2U53_07875).
3) L-Aspartate 4-semialdehyde <=> L-Homoserine. L-Homoserine + NAD+ <=> L-Aspartate 4-semialdehyde + NADH + H+ (R01773, EC 1.1.1.3). Catalysed by bifunctional aspartokinase / homoserine dehydrogenase 1: C2U53_04890; bifunctional aspartokinase / homoserine dehydrogenase 2: metL. Alternatively: L-Homoserine + NADP+ <=> L-Aspartate 4-semialdehyde + NADPH + H+ (R01775, EC 1.1.1.3). Catalysed by bifunctional aspartokinase / homoserine dehydrogenase 1: C2U53_04890; bifunctional aspartokinase / homoserine dehydrogenase 2: metL.
4) L-Homoserine => O-Phospho-L-homoserine. ATP + L-Homoserine <=> ADP + O-Phospho-L-homoserine (R01771, EC 2.7.1.39). Catalysed by homoserine kinase: C2U53_04885.
5) O-Phospho-L-homoserine => L-Threonine. O-Phospho-L-homoserine + H2O <=> L-Threonine + Orthophosphate (R01466, EC 4.2.3.1). Catalysed by threonine synthase: C2U53_04880.

Serine biosynthesis, glycerate-3P => serine (module M00020, complete in this genome)
1) 3-Phospho-D-glycerate <=> 3-Phosphonooxypyruvate. 3-Phospho-D-glycerate + NAD+ <=> 3-Phosphonooxypyruvate + NADH + H+ (R01513, EC 1.1.1.95). Catalysed by D-3-phosphoglycerate dehydrogenase / 2-oxoglutarate reductase: C2U53_13885.
2) 3-Phosphonooxypyruvate <=> O-Phospho-L-serine. O-Phospho-L-serine + 2-Oxoglutarate <=> 3-Phosphonooxypyruvate + L-Glutamate (R04173, EC 2.6.1.52). Catalysed by phosphoserine aminotransferase: C2U53_18920.
3) O-Phospho-L-serine => L-Serine. O-Phospho-L-serine + H2O <=> L-Serine + Orthophosphate (R00582, EC 3.1.3.3). Catalysed by phosphoserine phosphatase: serB (C2U53_13855).

Betaine biosynthesis, choline => betaine (module M00555, complete in this genome)
1) Choline => Betaine aldehyde. Choline + Acceptor <=> Betaine aldehyde + Reduced acceptor (R01025, EC 1.1.99.1). Catalysed by choline dehydrogenase: betA (C2U53_16400).
2) Betaine aldehyde => Betaine. Betaine aldehyde + NAD+ + H2O <=> Betaine + NADH + 2 H+ (R02565, EC 1.2.1.8). Catalysed by betaine-aldehyde dehydrogenase: C2U53_16405. Alternatively: Betaine aldehyde + NADP+ + H2O <=> Betaine + NADPH + 2 H+ (R02566, EC 1.2.1.8). Catalysed by betaine-aldehyde dehydrogenase: C2U53_16405.

Glycine cleavage system (module M00621, complete in this genome)
1) Glycine + Lipoylprotein <=> [Protein]-S8-aminomethyldihydrolipoyllysine + CO2 (R03425, EC 1.4.4.2). Catalysed by glycine cleavage system P protein (glycine dehydrogenase): C2U53_13945.
2) [Protein]-S8-aminomethyldihydrolipoyllysine + Tetrahydrofolate <=> Dihydrolipoylprotein + 5,10-Methylenetetrahydrofolate + Ammonia (R04125, EC 2.1.2.10). Catalysed by glycine cleavage system T protein (aminomethyltransferase): gcvT (C2U53_13935).
3) Dihydrolipoylprotein => Lipoylprotein. Dihydrolipoylprotein + NAD+ <=> Lipoylprotein + NADH + H+ (R03815, EC 1.8.1.4). Catalysed by dihydrolipoyl dehydrogenase: lpdA (C2U53_04300).
4) From the substrate of step 2: Glycine + Tetrahydrofolate => Ammonia + 5,10-Methylenetetrahydrofolate. Glycine + Tetrahydrofolate + NAD+ <=> 5,10-Methylenetetrahydrofolate + Ammonia + CO2 + NADH + H+ (R01221, EC 1.4.1.27). Catalysed by glycine cleavage system P protein (glycine dehydrogenase): C2U53_13945; dihydrolipoyl dehydrogenase: lpdA; glycine cleavage system T protein (aminomethyltransferase): gcvT; glycine cleavage system H protein: gcvH (C2U53_13940).

Further reactions
- Glycine <=> L-Serine. 5,10-Methylenetetrahydrofolate + Glycine + H2O <=> Tetrahydrofolate + L-Serine (R00945, EC 2.1.2.1). Catalysed by glycine hydroxymethyltransferase: C2U53_29065.
- L-Serine => Pyruvate. L-Serine <=> Pyruvate + Ammonia (R00220, EC 4.3.1.17, 4.3.1.19). Catalysed by L-serine dehydratase: C2U53_06255, C2U53_14815, C2U53_24120; threonine dehydratase: ilvA (C2U53_10025), C2U53_06275.
- L-Threonine <=> Glycine. L-Threonine <=> Glycine + Acetaldehyde (R00751, EC 4.1.2.48). Catalysed by threonine aldolase: C2U53_18710.
- Glycine <=> L-2-Amino-3-oxobutanoic acid. Acetyl-CoA + Glycine <=> CoA + L-2-Amino-3-oxobutanoic acid (R00371, EC 2.3.1.29). Catalysed by glycine C-acetyltransferase: kbl (C2U53_08945).
- Glycine <=> L-Allothreonine. L-Allothreonine <=> Glycine + Acetaldehyde (R06171, EC 4.1.2.48). Catalysed by threonine aldolase: C2U53_18710.
- L-Allothreonine => L-2-Amino-3-oxobutanoic acid. L-Allothreonine + NADP+ <=> L-2-Amino-3-oxobutanoic acid + NADPH + H+ (R10851, EC 1.1.1.381). Catalysed by 3-hydroxy acid dehydrogenase / malonic semialdehyde reductase: C2U53_21940.
- L-Threonine => 2-Oxobutanoate. L-Threonine <=> 2-Oxobutanoate + Ammonia (R00996, EC 4.3.1.19). Catalysed by threonine dehydratase: ilvA, C2U53_06275.
- L-Threonine => L-2-Amino-3-oxobutanoic acid. L-Threonine + NAD+ <=> L-2-Amino-3-oxobutanoic acid + NADH + H+ (R01465, EC 1.1.1.103). Catalysed by threonine 3-dehydrogenase: C2U53_08940.
- L-Serine <=> D-Serine (R00589, EC 5.1.1.10). Catalysed by amino-acid racemase: C2U53_14540.
- D-Serine <=> Pyruvate. D-Serine <=> Pyruvate + Ammonia (R00221, EC 4.3.1.18). Catalysed by D-serine dehydratase: dsdA (C2U53_09580).
- L-Serine => Phosphatidylserine. CDP-diacylglycerol + L-Serine <=> CMP + Phosphatidylserine (R01800, EC 2.7.8.8). Catalysed by CDP-diacylglycerol---serine O-phosphatidyltransferase: C2U53_29260.
- L-Serine => L-Tryptophan. L-Serine + Indoleglycerol phosphate <=> L-Tryptophan + D-Glyceraldehyde 3-phosphate + H2O (R02722, EC 4.2.1.20). Catalysed by tryptophan synthase alpha chain: C2U53_23195; tryptophan synthase beta chain: trpB (C2U53_23190).
- D-Glycerate <=> Hydroxypyruvate. D-Glycerate + NAD+ <=> Hydroxypyruvate + NADH + H+ (R01388, EC 1.1.1.81). Catalysed by glyoxylate/hydroxypyruvate/2-ketogluconate reductase: C2U53_08670; glyoxylate/hydroxypyruvate reductase: C2U53_20180.
- D-Glycerate <=> Hydroxypyruvate. D-Glycerate + NADP+ <=> Hydroxypyruvate + NADPH + H+ (R01392, EC 1.1.1.79, 1.1.1.81). Catalysed by glyoxylate/hydroxypyruvate/2-ketogluconate reductase: C2U53_08670; glyoxylate/hydroxypyruvate reductase: C2U53_20180.
- D-Glycerate => 2-Phospho-D-glycerate. D-Glycerate + ATP <=> 2-Phospho-D-glycerate + ADP (R08572, EC 2.7.1.165). Catalysed by glycerate 2-kinase: C2U53_06290, C2U53_10075, C2U53_14875.
- 2-Phospho-D-glycerate <=> 3-Phospho-D-glycerate (R01518, EC 5.4.2.11, 5.4.2.12). Catalysed by 2,3-bisphosphoglycerate-dependent phosphoglycerate mutase: C2U53_17380; 2,3-bisphosphoglycerate-independent phosphoglycerate mutase: C2U53_08920; 2,3-bisphosphoglycerate-dependent phosphoglycerate mutase: C2U53_04940.

Modules complete in this genome
- Serine biosynthesis, glycerate-3P => serine (M00020)
- Threonine biosynthesis, aspartate => homoserine => threonine (M00018)
- Betaine biosynthesis, choline => betaine (M00555)
- Glycine cleavage system (M00621)
